cmtKEGGModel (sysbiomics/Cordyceps_militaris-GEM): Diterpenoid biosynthesis
Organism: an organism or community that the file does not name
3 reactions and 5 genes.

reaction | equation | compartment | EC | gene rule | PMID
ent-kaur-16-ene,NADPH:oxygen oxidoreductase (hydroxylating) | NADPH + Oxygen + H+ + ent-Kaurene <-> H2O + NADP+ + Kaur-16-en-18-ol | system | 1.14.13.78 | (CCM_00334) or (CCM_01944) or (CCM_03054) or (CCM_03518) or (CCM_08262) | -
ent-Kaur-16-ene,NADPH:oxygen oxidoreductase (hydroxylating) | NADPH + Oxygen + H+ + Kaur-16-en-18-ol <-> 2 H2O + NADP+ + Kaur-16-en-18-al | system | 1.14.13.78 | (CCM_00334) or (CCM_01944) or (CCM_03054) or (CCM_03518) or (CCM_08262) | -
ent-Kaur-16-ene,NADPH:oxygen oxidoreductase (hydroxylating) | NADPH + Oxygen + Kaur-16-en-18-al <-> H2O + NADP+ + Kaur-16-en-18-oic acid | system | 1.14.13.78 | (CCM_00334) or (CCM_01944) or (CCM_03054) or (CCM_03518) or (CCM_08262) | -

Genes: CCM_00334, CCM_01944, CCM_03054, CCM_03518, CCM_08262